One subsystem of bg11-EX_photon_e:95.61-control_28Context_Model (extrevaro/e-merlin), a genome-scale metabolic model of an organism or community that the file does not name: 11 reactions and 13 genes.
The model file names no subsystems; reactions are grouped by the subsystem or pathway that their identifiers have in BiGG, VMH, KEGG or MetaCyc, so a group may be only a fragment of its pathway.

reaction | equation | compartment | EC | gene rule | PMID
Imidazole acetaldeyde dehydrogenase | H2O + NAD+ + Imidazole-4-acetaldehyde => 2 H+ + NADH + Imidazole-4-acetate | cytosol | 1.2.1.3 | SGL_RS15360 | -
Phosphoribosylpyrophosphate synthetase | ATP C10H12N5O13P3 + Alpha-D-Ribose 5-phosphate <=> H+ + 5-Phospho-alpha-D-ribose 1-diphosphate + AMP C10H12N5O7P | cytosol | 2.7.6.1 | SGL_RS15555 | -
ATP phosphoribosyltransferase | ATP C10H12N5O13P3 + 5-Phospho-alpha-D-ribose 1-diphosphate => Diphosphate + 1-(5-Phosphoribosyl)-ATP | cytosol | 2.4.2.17 | SGL_RS16845 and SGL_RS17420 | -
Phosphoribosyl-ATP pyrophosphatase | H2O + 1-(5-Phosphoribosyl)-ATP => H+ + Diphosphate + 1-(5-Phosphoribosyl)-AMP | cytosol | 3.6.1.31 | SGL_RS18375 | -
Phosphoribosyl-AMP cyclohydrolase | H2O + 1-(5-Phosphoribosyl)-AMP => 1-(5-Phosphoribosyl)-5-[(5-phosphoribosylamino)methylideneamino]imidazole-4-carboxamide | cytosol | 3.5.4.19 | SGL_RS18375 | -
1-(5-phosphoribosyl)-5-[(5-phosphoribosylamino)methylideneamino)imidazole-4-carboxamide isomerase | 1-(5-Phosphoribosyl)-5-[(5-phosphoribosylamino)methylideneamino]imidazole-4-carboxamide => 5-[(5-phospho-1-deoxyribulos-1-ylamino)methylideneamino]-1-(5-phosphoribosyl)imidazole-4-carboxamide | cytosol | 5.3.1.16 | SGL_RS17225 | -
Imidazole-glycerol-3-phosphate synthase | L-Glutamine + 5-[(5-phospho-1-deoxyribulos-1-ylamino)methylideneamino]-1-(5-phosphoribosyl)imidazole-4-carboxamide => H+ + 5-Amino-1-(5-Phospho-D-ribosyl)imidazole-4-carboxamide + L-Glutamate + D-erythro-1-(Imidazol-4-yl)glycerol 3-phosphate | cytosol | 2.4.2.-, 4.1.3.-, 4.3.2. | SGL_RS10250 or SGL_RS15330 | -
Imidazoleglycerol-phosphate dehydratase | D-erythro-1-(Imidazol-4-yl)glycerol 3-phosphate => H2O + 3-(Imidazol-4-yl)-2-oxopropyl phosphate | cytosol | 4.2.1.19 | SGL_RS15395 | -
Histidinol-phosphate transaminase | L-Glutamate + 3-(Imidazol-4-yl)-2-oxopropyl phosphate => 2-Oxoglutarate + L-Histidinol phosphate | cytosol | 2.6.1.9 | SGL_RS08515 | -
Histidinol-phosphatase | H2O + L-Histidinol phosphate => Phosphate + L-Histidinol | cytosol | 3.1.3.15 | SGL_RS15280 | -
Histidinol dehydrogenase | H2O + 2 NAD+ + L-Histidinol => 3 H+ + 2 NADH + L-Histidine | cytosol | 1.1.1.23 | SGL_RS03870 or SGL_RS04465 | -

Genes: SGL_RS16845, SGL_RS17420, SGL_RS15280, SGL_RS15360, SGL_RS03870, SGL_RS04465, SGL_RS08515, SGL_RS15395, SGL_RS10250, SGL_RS15330, SGL_RS18375, SGL_RS17225, SGL_RS15555

Subsystem: Histidine metabolism